One subsystem of Streptococcus_ratti_FA-1-DSM_20564_RAST_fbamodel_SEED_model (opencobra/COBRA.papers), a genome-scale metabolic model of Streptococcus ratti: 3 reactions and 3 genes.
The model file names no subsystems; reactions are grouped by the subsystem or pathway that their identifiers have in BiGG, VMH, KEGG or MetaCyc, so a group may be only a fragment of its pathway.

reaction | equation | compartment | EC | gene rule | PMID
UDP-N-acetylmuramate:L-alanine ligase (ADP-forming) | ATP + L-Alanine + UDP-MurNAc => ADP + Phosphate + H+ + UDP-N-acetylmuramoyl-L-alanine | cytosol_0 | 6.3.2.8 | Streptococcus_ratti_FA-1-DSM_20564.RAST.CDS.424 | -
UDP-N-acetylmuramoyl-L-alanine:D-glutamate ligase(ADP-forming) | ATP + D-Glutamate + UDP-N-acetylmuramoyl-L-alanine => ADP + Phosphate + H+ + UDP-N-acetylmuramoyl-L-alanyl-D-glutamate | cytosol_0 | 6.3.2.9 | Streptococcus_ratti_FA-1-DSM_20564.RAST.CDS.1554 | -
glutamate racemase | L-Glutamate <=> D-Glutamate | cytosol_0 | 5.1.1.3 | Streptococcus_ratti_FA-1-DSM_20564.RAST.CDS.435 | -

Genes: Streptococcus_ratti_FA-1-DSM_20564.RAST.CDS.424, Streptococcus_ratti_FA-1-DSM_20564.RAST.CDS.1554, Streptococcus_ratti_FA-1-DSM_20564.RAST.CDS.435

Subsystem: D-Glutamine and D-glutamate metabolism